One subsystem of AGORA2 Escherichia coli MS 198 1, a genome-scale metabolic model of Escherichia coli MS 198 1, version 2.01: 14 reactions and 20 genes.

1. S-Alkyl-L-cysteine S-oxide alkyl-sulfenate-lyase
   S-Alkyl-L-cysteine S-oxide ⇌ 2-aminoacrylic acid + Alkyl sulfenate  (cytosol)
   Genes: HMPREF9552_RS01505

2. thiol-containing-reductant:hydroperoxide oxidoreductase
   2 Aryl thiol + Hydroperoxide ⇌ Water + alcohol + Oxidized thiol-containing reductant (R-S-S-R)  (cytosol)
   Genes: WP_001068682.1

3. 2-mercaptoethanesulfonate,acetoacetate:NADP+ oxidoreductase
   Acetoacetate + Coenzyme M + Nicotinamide adenine dinucleotide phosphate ⇌ Carbon dioxide + Nicotinamide adenine dinucleotide phosphate - reduced + 2-(2-Oxopropylthio)ethanesulfonate  (cytosol)
   Genes: WP_000537432.1

4. S-Methyl-3-phospho-1-thio-D-glycerate phosphohydrolase
   Water + S-Methyl-3-phospho-1-thio-D-glycerate ⇌ proton + S-Methyl-1-thio-D-glycerate + hydrogenphosphate  (cytosol)
   Genes: HMPREF9552_RS21180 or WP_001031720.1

5. Sulfoacetaldehyde acetyltransferase, EC 2.3.3.15
   hydrogenphosphate + Sulfoacetaldehyde → Acetyl phosphate + proton + Sulfite  (cytosol)
   Genes: WP_001285890.1 or HMPREF9552_RS15970

6. sulfite reductase (NADPH2), EC 1.8.1.2
   5 proton + 3 Nicotinamide adenine dinucleotide phosphate - reduced + Sulfite → 3 Water + Hydrogen sulfide + 3 Nicotinamide adenine dinucleotide phosphate  (cytosol)
   Genes: 749549.3.4727_14.peg or 749549.3.4728_15.peg

7. Thiosulfate thiol sulfurtransferase
   2 Reduced glutathione + thiosulfate(2-) ⇌ Oxidized glutathione + Hydrogen sulfide + Sulfite  (cytosol)
   Genes: WP_000144587.1
   MetaNetX MNXR84885

8. Thiosulfate Sulfurtransferase, EC 2.8.1.1
   hydrogen cyanide + thiosulfate(2-) ⇌ proton + Sulfite + thiocyanate  (cytosol)
   Genes: HMPREF9552_RS11695
   MetaNetX MNXR68599

9. Sulfate adenyltransferase, EC 2.7.7.4
   ATP + GTP + Water + sulfate → 5-adenylyl sulfate(2-) + GDP + hydrogenphosphate + Diphosphate  (cytosol)
   Genes: HMPREF9552_RS07245 and (WP_000372392.1 or HMPREF9552_RS07240)
   MetaNetX MNXR69878

10. Taurine dioxygenase, EC 1.14.11.17
   2-Oxoglutarate + O2 + Taurine → Aminoacetaldehyde + Carbon dioxide + proton + Sulfite + Succinate  (cytosol)
   Genes: HMPREF9552_RS05455
   MetaNetX MNXR69939

11. FMN-dependent monooxygenase taurine
   Reduced FMN + O2 + Taurine → Aminoacetaldehyde + FMN + Water + proton + Sulfite  (cytosol)
   Genes: HMPREF9552_RS22100 or WP_000055959.1
   MetaNetX MNXR82821

12. 3-Phosphoadenylylsulfate:triglucosyl-1-O-alkyl-2-O-acylglycerol 6-sulfotransferase
   alpha-D-Glucosyl-1,6-alpha-D-glucosyl-1,6-alpha-D-glucosyl-1,3-1-O- alkyl-2-O-acylglycerol + Phosphoadenosine phosphosulfate ⇌ 6-Sulfo-alpha-D-glucosyl-1,6-alpha-D-glucosyl-1,6-alpha-D-glucosyl- 1,3-1-O-alkyl-2-O-acylglycerol + proton + adenosine 3,5-bismonophosphate(4-)  (cytosol)
   Genes: WP_000459855.1

13. AMP,sulfite:thioredoxin-disulfide oxidoreductase(adenosine-5-phosphosulfate-forming), EC 1.8.4.10
   Water + Phosphoadenosine phosphosulfate + Reduced thioredoxin → AMP + 2 proton + hydrogenphosphate + Sulfite + Oxidized thioredoxin  (cytosol)
   Genes: HMPREF9552_RS03205 and unknown gene
   MetaNetX MNXR81713

14. Thioredoxin reductase (EC 1.8.1.9)
   proton + Nicotinamide adenine dinucleotide phosphate - reduced + Oxidized thioredoxin ⇌ Nicotinamide adenine dinucleotide phosphate + Reduced thioredoxin  (cytosol)
   Genes: HMPREF9552_RS09090
   MetaNetX MNXR84310

Genes: HMPREF9552_RS01505, WP_001068682.1, WP_000537432.1, HMPREF9552_RS21180, WP_001031720.1, HMPREF9552_RS03205, WP_001285890.1, HMPREF9552_RS15970, HMPREF9552_RS07245, WP_000372392.1, HMPREF9552_RS07240, 749549.3.4727_14.peg, 749549.3.4728_15.peg, HMPREF9552_RS05455, HMPREF9552_RS22100, WP_000055959.1, WP_000459855.1, HMPREF9552_RS11695, HMPREF9552_RS09090, WP_000144587.1

Subsystem: Sulfur metabolism